One subsystem of 2702.104 (emmamglass/Gardnerella_Pangenome), a genome-scale metabolic model of Gardnerella vaginalis: 4 reactions and 3 genes.
The model file names no subsystems; reactions are grouped by the subsystem or pathway that their identifiers have in BiGG, VMH, KEGG or MetaCyc, so a group may be only a fragment of its pathway.
Identifiers like gvh:HMPREF9231_0303 are KEGG genes, often of other species, which seem to stand in for this genome's matching genes.

- Propionyl-CoA + ATP + H2CO3 -> D-methylmalonyl-CoA + ADP + Phosphate + H+ in the cytosol. Propionyl-Coa Carboxylase (EC 6.4.1.3), encoded by gvh:HMPREF9231_0303 or gvh:HMPREF9231_0304.
- 2-Oxoglutarate + L-Valine <-> 3-Methyl-2-oxobutanoate + L-Glutamate in the cytosol. Valine Transaminase (EC 2.6.1.42, 2.6.1.6), encoded by gvg:HMPREF0421_20722.
- 2-Oxoglutarate + L-Isoleucine <-> 3MOP + L-Glutamate in the cytosol. Isoleucine Transaminase (EC 2.6.1.42), encoded by gvg:HMPREF0421_20722.
- 2-Oxoglutarate + L-Leucine <-> 4MOP + L-Glutamate in the cytosol. BRANCHED-CHAINAMINOTRANSFERLEU-RXN (EC 2.6.1.42, 2.6.1.6, 2.6.1.67), encoded by gvg:HMPREF0421_20722.

Subsystem: Valine, leucine and isoleucine degradation